Biosynthesis of nucleotide sugars - Betaproteobacteria bacterium UKL13-2
KEGG pathway beb01250
Organism: Betaproteobacteria bacterium UKL13-2 (Prokaryotes > Bacteria > Betaproteobacteria > unclassified Betaproteobacteria)
Genes are placed on KEGG's reference pathway by orthology. The organism may not use every step.
Class: Pathway map

UDP-MurNAc biosynthesis, Fru-6P => UDP-MurNAc (module M00995, complete in this genome):
Step 1: D-Fructose 6-phosphate => D-Glucosamine 6-phosphate. L-Glutamine + D-Fructose 6-phosphate <=> L-Glutamate + D-Glucosamine 6-phosphate (R00768, EC 2.6.1.16). Catalysed by glutamine---fructose-6-phosphate transaminase (isomerizing): AEM42_02080, AEM42_12590.
Step 2: D-Glucosamine 6-phosphate => alpha-D-Glucosamine 1-phosphate. alpha-D-Glucosamine 1-phosphate <=> D-Glucosamine 6-phosphate (R02060, EC 5.4.2.10). Catalysed by phosphoglucosamine mutase: glmM (AEM42_12020).
Step 3: alpha-D-Glucosamine 1-phosphate => N-Acetyl-alpha-D-glucosamine 1-phosphate. Acetyl-CoA + alpha-D-Glucosamine 1-phosphate <=> CoA + N-Acetyl-alpha-D-glucosamine 1-phosphate (R05332, EC 2.3.1.157). Catalysed by bifunctional UDP-N-acetylglucosamine pyrophosphorylase / glucosamine-1-phosphate N-acetyltransferase: AEM42_02075.
Step 4: N-Acetyl-alpha-D-glucosamine 1-phosphate => UDP-N-acetyl-alpha-D-glucosamine. UTP + N-Acetyl-alpha-D-glucosamine 1-phosphate <=> Diphosphate + UDP-N-acetyl-alpha-D-glucosamine (R00416, EC 2.7.7.23). Catalysed by bifunctional UDP-N-acetylglucosamine pyrophosphorylase / glucosamine-1-phosphate N-acetyltransferase: AEM42_02075.
Step 5: UDP-N-acetyl-alpha-D-glucosamine => UDP-N-acetyl-3-(1-carboxyvinyl)-D-glucosamine. Phosphoenolpyruvate + UDP-N-acetyl-alpha-D-glucosamine <=> UDP-N-acetyl-3-(1-carboxyvinyl)-D-glucosamine + Orthophosphate (R00660, EC 2.5.1.7). Catalysed by UDP-N-acetylglucosamine 1-carboxyvinyltransferase: AEM42_03590.
Step 6: UDP-N-acetyl-3-(1-carboxyvinyl)-D-glucosamine => UDP-N-acetylmuramate. UDP-N-acetylmuramate + NAD+ <=> UDP-N-acetyl-3-(1-carboxyvinyl)-D-glucosamine + NADH + H+ (R03191, EC 1.3.1.98). Catalysed by UDP-N-acetylmuramate dehydrogenase: AEM42_04645. Alternatively: UDP-N-acetylmuramate + NADP+ <=> UDP-N-acetyl-3-(1-carboxyvinyl)-D-glucosamine + NADPH + H+ (R03192, EC 1.3.1.98). Catalysed by UDP-N-acetylmuramate dehydrogenase: AEM42_04645.

CMP-KDO biosynthesis, ribulose-5P => CMP-KDO (module M00063, complete in this genome):
Step 1: D-Ribulose 5-phosphate => D-Arabinose 5-phosphate. D-Arabinose 5-phosphate <=> D-Ribulose 5-phosphate (R01530, EC 5.3.1.13). Catalysed by arabinose-5-phosphate isomerase: AEM42_02130.
Step 2: D-Arabinose 5-phosphate => 3-Deoxy-D-manno-octulosonate 8-phosphate. 3-Deoxy-D-manno-octulosonate 8-phosphate + Orthophosphate <=> Phosphoenolpyruvate + D-Arabinose 5-phosphate + H2O (R03254, EC 2.5.1.55). Catalysed by 2-dehydro-3-deoxyphosphooctonate aldolase (KDO 8-P synthase): AEM42_05465.
Step 3: 3-Deoxy-D-manno-octulosonate 8-phosphate => 3-Deoxy-D-manno-octulosonate. 3-Deoxy-D-manno-octulosonate 8-phosphate + H2O <=> 3-Deoxy-D-manno-octulosonate + Orthophosphate (R03350, EC 3.1.3.45). Catalysed by 3-deoxy-D-manno-octulosonate 8-phosphate phosphatase (KDO 8-P phosphatase): AEM42_02135.
Step 4: 3-Deoxy-D-manno-octulosonate => CMP-3-deoxy-D-manno-octulosonate. CTP + 3-Deoxy-D-manno-octulosonate <=> Diphosphate + CMP-3-deoxy-D-manno-octulosonate (R03351, EC 2.7.7.38). Catalysed by 3-deoxy-manno-octulosonate cytidylyltransferase (CMP-KDO synthetase): AEM42_05700.

UDP-MurNAc biosynthesis, anhMurNAc => UDP-MurNAc (module M00996, complete in this genome):
Step 1: 1,6-Anhydro-N-acetyl-beta-muramate => N-Acetylmuramic acid 6-phosphate. ATP + 1,6-Anhydro-N-acetyl-beta-muramate + H2O <=> ADP + N-Acetylmuramic acid 6-phosphate (R12755, EC 2.7.1.170). Catalysed by anhydro-N-acetylmuramic acid kinase: AEM42_08515.
Step 2: N-Acetylmuramic acid 6-phosphate => N-Acetylmuramate. N-Acetylmuramic acid 6-phosphate + H2O <=> N-Acetylmuramate + Orthophosphate (R11785, EC 3.1.3.105). Catalysed by N-acetyl-D-muramate 6-phosphate phosphatase: AEM42_10040.
Step 3: N-Acetylmuramate => N-Acetylmuramic acid alpha-1-phosphate. N-Acetylmuramate + ATP <=> N-Acetylmuramic acid alpha-1-phosphate + ADP (R11024, EC 2.7.1.221). Catalysed by N-acetylmuramate 1-kinase: AEM42_14585.
Step 4: N-Acetylmuramic acid alpha-1-phosphate => UDP-N-acetylmuramate. N-Acetylmuramic acid alpha-1-phosphate + UTP <=> UDP-N-acetylmuramate + Diphosphate (R11025, EC 2.7.7.99). Catalysed by N-acetyl-alpha-D-muramate 1-phosphate uridylyltransferase: AEM42_14580.

UDP-Glc biosynthesis, Glc => UDP-Glc (module M00549, complete in this genome):
Step 1: alpha-D-Glucose => alpha-D-Glucose 6-phosphate. ATP + alpha-D-Glucose <=> ADP + alpha-D-Glucose 6-phosphate (R01786, EC 2.7.1.2). Catalysed by glucokinase: AEM42_02480.
Step 2: alpha-D-Glucose 6-phosphate => D-Glucose 1-phosphate. D-Glucose 1-phosphate <=> alpha-D-Glucose 6-phosphate (R00959, EC 5.4.2.2). Catalysed by phosphomannomutase / phosphoglucomutase: AEM42_07000.
Step 3: D-Glucose 1-phosphate => UDP-glucose. UTP + D-Glucose 1-phosphate <=> Diphosphate + UDP-glucose (R00289, EC 2.7.7.9). Catalysed by UTP--glucose-1-phosphate uridylyltransferase: AEM42_12465.

GDP-Man biosynthesis, Fru-6P => GDP-Man (module M01000, complete in this genome):
Step 1: D-Fructose 6-phosphate <=> D-Mannose 6-phosphate. D-Mannose 6-phosphate <=> D-Fructose 6-phosphate (R00772, EC 5.3.1.8). Catalysed by mannose-1-phosphate guanylyltransferase / mannose-6-phosphate isomerase: cpsB (AEM42_09155).
Step 2: D-Mannose 6-phosphate <=> D-Mannose 1-phosphate (R01818, EC 5.4.2.8). Catalysed by phosphomannomutase / phosphoglucomutase: AEM42_07000.
Step 3: D-Mannose 1-phosphate => GDP-mannose. GTP + D-Mannose 1-phosphate <=> Diphosphate + GDP-mannose (R00885, EC 2.7.7.13). Catalysed by mannose-1-phosphate guanylyltransferase / mannose-6-phosphate isomerase: cpsB.

UDP-GlcA/GalA biosynthesis, UDP-Glc => UDP-GlcA => UDP-GalA (module M00999, complete in this genome):
Step 1: UDP-glucose => UDP-glucuronate. UDP-glucose + H2O + 2 NAD+ <=> UDP-glucuronate + 2 NADH + 2 H+ (R00286, EC 1.1.1.22). Catalysed by UDPglucose 6-dehydrogenase: AEM42_09935.
Step 2: UDP-glucuronate <=> UDP-D-galacturonate (R01385, EC 5.1.3.6). Catalysed by UDP-glucuronate 4-epimerase: AEM42_12715.

ADP-LDmanHep biosynthesis, sedoheptulose-7P => ADP-LDmanHep (module M00064, partly present):
Step 1: Sedoheptulose 7-phosphate <=> D-glycero-beta-D-manno-Heptose 7-phosphate (R05645, EC 5.3.1.28). Catalysed by D-sedoheptulose 7-phosphate isomerase: AEM42_07865.
Step 2: D-glycero-beta-D-manno-Heptose 7-phosphate => D-glycero-beta-D-manno-Heptose 1,7-bisphosphate. Reaction R05646. No gene is listed for this step.
Step 3: D-glycero-beta-D-manno-Heptose 1,7-bisphosphate => D-glycero-beta-D-manno-Heptose 1-phosphate. D-glycero-beta-D-manno-Heptose 1,7-bisphosphate + H2O <=> D-glycero-beta-D-manno-Heptose 1-phosphate + Orthophosphate (R05647, EC 3.1.3.82). Catalysed by D-glycero-D-manno-heptose 1,7-bisphosphate phosphatase: AEM42_14625.
Step 4: D-glycero-beta-D-manno-Heptose 1-phosphate => ADP-D-glycero-beta-D-manno-heptose. ATP + D-glycero-beta-D-manno-Heptose 1-phosphate <=> Diphosphate + ADP-D-glycero-beta-D-manno-heptose (R05644, EC 2.7.7.70). Catalysed by D-glycero-beta-D-manno-heptose 1-phosphate adenylyltransferase: AEM42_04505.
Step 5: ADP-D-glycero-beta-D-manno-heptose <=> ADP-L-glycero-beta-D-manno-heptose (R05176, EC 5.1.3.20). Catalysed by ADP-L-glycero-D-manno-heptose 6-epimerase: AEM42_09925.

dTDP-L-Rha biosynthesis, Glc-1P => dTDP-L-Rha (module M00793, partly present):
Step 1: D-Glucose 1-phosphate => dTDP-glucose. dTTP + D-Glucose 1-phosphate <=> Diphosphate + dTDP-glucose (R02328, EC 2.7.7.24). Catalysed by glucose-1-phosphate thymidylyltransferase: AEM42_00305.
Step 2: dTDP-glucose => dTDP-4-oxo-6-deoxy-D-glucose. dTDP-glucose <=> dTDP-4-oxo-6-deoxy-D-glucose + H2O (R06513, EC 4.2.1.46). Catalysed by dTDP-glucose 4,6-dehydratase: AEM42_00300.
Step 3: dTDP-4-oxo-6-deoxy-D-glucose <=> dTDP-4-dehydro-beta-L-rhamnose (R06514, EC 5.1.3.13). Catalysed by dTDP-4-dehydrorhamnose 3,5-epimerase: AEM42_00310.
Step 4: dTDP-4-dehydro-beta-L-rhamnose => dTDP-L-rhamnose. Reaction R02777. No gene is listed for this step.

GDP-DDmanHep biosynthesis, sedoheptulose-7P => GDP-DDmanHep (module M01028, partly present):
Step 1: Sedoheptulose 7-phosphate <=> D-glycero-alpha-D-manno-Heptose 7-phosphate (R09769, EC 5.3.1.28). Catalysed by D-sedoheptulose 7-phosphate isomerase: AEM42_07865.
Step 2: D-glycero-alpha-D-manno-Heptose 7-phosphate => D-glycero-alpha-D-manno-Heptose 1,7-bisphosphate. Reaction R09770. No gene is listed for this step.
Step 3: D-glycero-alpha-D-manno-Heptose 1,7-bisphosphate => D-glycero-alpha-D-manno-Heptose 1-phosphate. D-glycero-alpha-D-manno-Heptose 1,7-bisphosphate + H2O <=> D-glycero-alpha-D-manno-Heptose 1-phosphate + Orthophosphate (R09771, EC 3.1.3.83). Catalysed by D-glycero-D-manno-heptose 1,7-bisphosphate phosphatase: AEM42_14625.
Step 4: D-glycero-alpha-D-manno-Heptose 1-phosphate => GDP-D-glycero-alpha-D-manno-heptose. Reaction R09772. No gene is listed for this step.

Further reactions:
CDP-4-dehydro-6-deoxy-D-glucose => CDP-4-dehydro-3,6-dideoxy-D-glucose. CDP-4-dehydro-3,6-dideoxy-D-glucose + NAD+ + H2O <=> CDP-4-dehydro-6-deoxy-D-glucose + NADH + H+ (R03391, EC 1.17.1.1). Catalysed by CDP-4-dehydro-6-deoxyglucose reductase, E3: AEM42_00950.
CDP-4-dehydro-6-deoxy-D-glucose => CDP-4-dehydro-3,6-dideoxy-D-glucose. CDP-4-dehydro-3,6-dideoxy-D-glucose + NADP+ + H2O <=> CDP-4-dehydro-6-deoxy-D-glucose + NADPH + H+ (R03392, EC 1.17.1.1). Catalysed by CDP-4-dehydro-6-deoxyglucose reductase, E3: AEM42_00950.
UDP-glucose <=> UDP-alpha-D-galactose (R00291, EC 5.1.3.2). Catalysed by UDP-glucose 4-epimerase: AEM42_12710.
alpha-D-Glucose 6-phosphate <=> D-Fructose 6-phosphate (R13199, EC 5.3.1.9). Catalysed by glucose-6-phosphate isomerase: AEM42_06905.
N-Acetyl-D-glucosamine => N-Acetyl-alpha-D-glucosamine 1-phosphate. N-Acetyl-D-glucosamine + ATP <=> N-Acetyl-alpha-D-glucosamine 1-phosphate + ADP (R08968, EC 2.7.1.162, 2.7.1.-). Catalysed by N-acetylmuramate 1-kinase: AEM42_14585.

Modules complete in this genome:
CMP-KDO biosynthesis, ribulose-5P => CMP-KDO (M00063)
UDP-Glc biosynthesis, Glc => UDP-Glc (M00549)
UDP-GlcNAc biosynthesis, prokaryotes, Fru-6P => UDP-GlcNAc (M00909)
UDP-MurNAc biosynthesis, Fru-6P => UDP-MurNAc (M00995)
UDP-GlcA/GalA biosynthesis, UDP-Glc => UDP-GlcA => UDP-GalA (M00999)
UDP-MurNAc biosynthesis, anhMurNAc => UDP-MurNAc (M00996)
GDP-Man biosynthesis, Fru-6P => GDP-Man (M01000)
